Urea cycle in Bacteroides sp 20 3
Subsystem of AGORA2 Bacteroides sp 20 3, a genome-scale metabolic model of Bacteroides sp 20 3, version 2.01. It holds 6 reactions and 8 genes.

1. N-acetylglutamate synthase (ACGS), EC 2.3.1.1
   Acetyl-CoA + L-glutamate -> N-acetyl-L-glutamate(2-) + CoA + H+  (cytosol)
   Genes: 469591.4.1436_3.peg

2. Acetylornithine deacetylase, reversible (ACODAr), EC 3.5.1.14, 3.5.1.16
   N(2)-acetyl-L-ornithine + H2O <-> Acetate + Ornithine  (cytosol)
   Genes: 469591.4.1433_8.peg or 469591.4.3492.peg or 469591.4.3492.peg

3. ornithine carbamoyltransferase (OCBT), EC 2.1.3.3
   Carbamoyl phosphate + Ornithine <-> L-citrulline + H+ + phosphate  (cytosol)
   Genes: 469591.4.4373_22.peg

4. N-acetyl-g-glutamyl-phosphate reductase (AGPR), EC 1.2.1.38
   2-acetamido-5-oxopentanoate + NADP+ + phosphate <-> N-acetyl-L-gamma-glutamyl phosphate(3-) + H+ + NADPH  (cytosol)
   Genes: 469591.4.3626_5.peg

5. Arginase (ARGN), EC 3.5.3.1
   L-arginine + H2O -> Ornithine + Urea  (cytosol)
   Genes: 469591.4.peg.1525 or 469591.4.peg.3491 or 469591.4.peg.559

6. L-Glutamate 5-Semialdehyde Dehydratase (Spontaneous) (G5SADs)
   L-Glutamate 5-semialdehyde -> 1-Pyrroline-5-carboxylate + H2O + H+  (cytosol)

Genes: 469591.4.1436_3.peg, 469591.4.1433_8.peg, 469591.4.3492.peg, 469591.4.3626_5.peg, 469591.4.peg.1525, 469591.4.peg.3491, 469591.4.peg.559, 469591.4.4373_22.peg